One subsystem of CP000712 (sDiegoMart/coralme), a genome-scale metabolic model of an organism or community that the file does not name: 7 reactions and 7 genes.
The model file names no subsystems; reactions are grouped by the subsystem or pathway that their identifiers have in BiGG, VMH, KEGG or MetaCyc, so a group may be only a fragment of its pathway.

reaction | equation | compartment | EC | gene rule | PMID
Histidyl-tRNA synthetase | ATP + L-Histidine + TRNA(His) → AMP + Diphosphate + L-Histidyl-tRNA(His) | cytosol | 6.1.1.21 | G_PA14_14890 | -
Methionyl-tRNA synthetase | ATP + L-Methionine + TRNA(Met) → AMP + Diphosphate + L-Methionyl-tRNA (Met) | cytosol | 6.1.1.10 | G_PA14_19050 | -
Tryptophanyl-tRNA synthetase | ATP + L-Tryptophan + TRNA(Trp) → AMP + Diphosphate + L-Tryptophanyl-tRNA(Trp) | cytosol | 6.1.1.2 | G_PA14_57670 | -
Leucyl-tRNA synthetase | ATP + L-Leucine + TRNA(Leu) → AMP + Diphosphate + L-Leucyl-tRNA(Leu) | cytosol | 6.1.1.4 | G_PA14_12230 | -
Tyrosyl-tRNA synthetase | ATP + L-Tyrosine + TRNA(Tyr) → AMP + Diphosphate + L-Tyrosyl-tRNA(Tyr) | cytosol | 6.1.1.1 | G_PA14_08560 | -
Arginyl-tRNA synthetase | ATP + L-Arginine + TRNA(Arg) → AMP + Diphosphate + L-Arginyl-tRNA(Arg) | cytosol | 6.1.1.19 | G_PA14_66750 | -
Threonyl-tRNA synthetase | ATP + L-Threonine + TRNA(Thr) → AMP + Diphosphate + L-Threonyl-tRNA(Thr) | cytosol | 6.1.1.3 | G_PA14_28650 | -

Genes: G_PA14_14890, G_PA14_19050, G_PA14_57670, G_PA14_12230, G_PA14_08560, G_PA14_66750, G_PA14_28650

Subsystem: tRNA charging